Streptomycin biosynthesis in an organism or community that the file does not name
Subsystem of outputC (diCenzo-GC/Tn-Core), a genome-scale metabolic model of an organism or community that the file does not name. It holds 5 reactions and 5 genes.
The model file names no subsystems; reactions are grouped by the subsystem or pathway that their identifiers have in BiGG, VMH, KEGG or MetaCyc, so a group may be only a fragment of its pathway.

1. dTTP:alpha-D-glucose-1-phosphate thymidylyltransferase (rxn01675_c0), EC 2.7.7.24
   TTP + Glucose-1-phosphate ⇌ dTDPglucose + PPi  (cytosol)
   Genes: smb21324

2. dTDPglucose 4,6-hydro-lyase (rxn01997_c0), EC 4.2.1.46
   dTDPglucose → H2O + dTDP-4-oxo-6-deoxy-D-glucose  (cytosol)
   Genes: smb21052

3. dTDP-4-dehydro-6-deoxy-D-glucose 3,5-epimerase (rxn02000_c0), EC 5.1.3.13
   dTDP-4-oxo-6-deoxy-D-glucose ⇌ dTDP-4-oxo-L-rhamnose  (cytosol)
   Genes: smb21325

4. dTDP-6-deoxy-L-mannose:NADP+ 4-oxidoreductase (rxn02003_c0), EC 1.1.1.133
   NADP + dTDP-rhamnose ⇌ H+ + NADPH + dTDP-4-oxo-L-rhamnose  (cytosol)
   Genes: smb21327

5. ATP:D-glucose 6-phosphotransferase (rxn00216_c0), EC 2.7.1.1, 2.7.1.2
   ATP + D-Glucose ⇌ ADP + D-glucose-6-phosphate  (cytosol)
   Genes: smc02835